One subsystem of Enterobacter-Hormaechei (paromita98/RECONSTRUCTION-OF-GENOME-SCALE-METABOLIC-MODEL), a genome-scale metabolic model of Enterobacter hormaechei: 6 reactions.

reaction | equation | compartment | EC | gene rule | PMID
2-oxopent-4-enoate hydratase | H2O + Oxopent-4-enoate → 4-Hydroxy-2-oxovalerate | cytosol | 4.2.1.80 | - | -
4-Carboxy-4-hydroxy-2-oxoadipate hydro-lyase | 4-Carboxy-4-hydroxy-2-oxoadipate ⇌ H2O + 4-Carboxy-2-oxo-3-hexenedioate | cytosol | 4.2.1.80 | - | -
rxn03609 | H2O + 2-Oxohex-trans-4-enoate ⇌ 4-Hydroxy-2-oxohexanoate | cytosol | 4.2.1.80 | - | -
4-Hydroxy-2-oxohexanoate hydro-lyase | H2O + 2-Hydroxy-cis-hex-2,4-dienoate → 4-Hydroxy-2-oxohexanoate | cytosol | 4.2.1.80 | - | -
4-oxalmesaconate hydratase | H2O + 4-Carboxy-2-hydroxyhexa-2,4-dienedioate ⇌ 4-oxalcitromalate | cytosol | 4.2.1.80 | - | -
2-keto-4-pentenoate (vinylpyruvate)hydratase | H2O + 2-keto-4-pentenoate → 4-Hydroxy-2-oxovalerate | cytosol | 4.2.1.80 | - | -

Subsystem: toluene degradation II (aerobic) (via 4-methylcatechol)